LIHC (SysBioChalmers/EnzymeConstrained_humanModels): Carnitine shuttle (cytosolic)
Organism: Homo sapiens
55 reactions and 3 genes.

reaction | equation | compartment | EC | gene rule | PMID
HMR_2591 | CoA + O-acetylcarnitine <=> acetyl-CoA + L-carnitine | cytosol | 2.3.1.21 | CPT1A or CPT1C or CPT1B | 14598172, 2351134, 6361812, 8132483
HMR_0159 | butyryl-CoA + L-carnitine <=> CoA + O-butanoylcarnitine | cytosol | 2.3.1.21 | CPT1A or CPT1C or CPT1B | 12133002, 4475632, 5810070
HMR_2594 | CoA + O-propanoylcarnitine <=> L-carnitine + propanoyl-CoA | cytosol | 2.3.1.21 | CPT1A or CPT1C or CPT1B | 12133002, 4475632, 5810070
HMR_2599 | CoA + malonyl-carnitin <=> L-carnitine + malonyl-CoA | cytosol | 2.3.1.21 | CPT1A or CPT1C or CPT1B | 1735445, 1988962, 2355017, 6361812, 7892212
Carnitine O-Palmitoyltransferase | CoA + dodecanoylcarnitine <=> lauroyl-CoA + L-carnitine | cytosol | 2.3.1.21 | CPT1A or CPT1C or CPT1B | -
HMR_2605 | CoA + tridecanoylcarnitine <=> L-carnitine + tridecanoyl-CoA | cytosol | 2.3.1.21 | CPT1A or CPT1C or CPT1B | -
Carnitine O-Palmitoyltransferase | CoA + tetradecanoylcarnitine <=> L-carnitine + myristoyl-CoA | cytosol | 2.3.1.21 | CPT1A or CPT1C or CPT1B | -
Carnitine O-Palmitoyltransferase | (9E)-tetradecenoyl-CoA + L-carnitine <=> CoA + tetradecenoylcarnitine(5) | cytosol | 2.3.1.21 | CPT1A or CPT1C or CPT1B | -
HMR_2614 | (7Z)-tetradecenoyl-CoA + L-carnitine <=> CoA + tetradecenoylcarnitine(7) | cytosol | 2.3.1.21 | CPT1A or CPT1C or CPT1B | -
Carnitine O-Palmitoyltransferase | 5-tetradecenoyl-CoA + L-carnitine <=> CoA + tetradecenoylcarnitine(9) | cytosol | 2.3.1.21 | CPT1A or CPT1C or CPT1B | -
HMR_2623 | CoA + pentadecanoylcarnitine <=> L-carnitine + pentadecanoyl-CoA | cytosol | 2.3.1.21 | CPT1A or CPT1C or CPT1B | -
HMR_2626 | CoA + L-palmitoylcarnitine <=> L-carnitine + palmitoyl-CoA | cytosol | 2.3.1.21 | CPT1A or CPT1C or CPT1B | 1735445, 1988962, 2355017, 6361812, 7892212, 14517221, 9691089, 11790793, 14711372, 11356169, 9344464
Carnitine O-Palmitoyltransferase | 7-hexadecenoyl-CoA + L-carnitine <=> CoA + hexadecenoylcarnitine(9) | cytosol | 2.3.1.21 | CPT1A or CPT1C or CPT1B | -
HMR_2636 | CoA + palmitoleoyl-carnitine <=> L-carnitine + palmitoleoyl-CoA | cytosol | 2.3.1.21 | CPT1A or CPT1C or CPT1B | 1735445, 1988962, 2355017, 6361812, 7892212
HMR_2642 | CoA + heptadecanoylcarnitine <=> heptadecanoyl-CoA + L-carnitine | cytosol | 2.3.1.21 | CPT1A or CPT1C or CPT1B | -
Carnitine O-Palmitoyltransferase | (10Z)-heptadecenoyl-CoA + L-carnitine <=> CoA + heptadecenoylcarnitine(7) | cytosol | 2.3.1.21 | CPT1A or CPT1C or CPT1B | -
Carnitine O-Palmitoyltransferase | 9-heptadecenoyl-CoA + L-carnitine <=> CoA + heptadecenoylcarnitine(8) | cytosol | 2.3.1.21 | CPT1A or CPT1C or CPT1B | -
HMR_2654 | CoA + stearoylcarnitine <=> L-carnitine + stearoyl-CoA | cytosol | 2.3.1.21 | CPT1A or CPT1C or CPT1B | -
Carnitine O-Palmitoyltransferase | (13Z)-octadecenoyl-CoA + L-carnitine <=> CoA + octadecenoylcarnitine(5) | cytosol | 2.3.1.21 | CPT1A or CPT1C or CPT1B | -
HMR_2660 | CoA + octadecenoylcarnitine(7) <=> cis-vaccenoyl-CoA + L-carnitine | cytosol | 2.3.1.21 | CPT1A or CPT1C or CPT1B | -
HMR_2663 | CoA + L-oleoylcarnitine <=> L-carnitine + oleoyl-CoA | cytosol | 2.3.1.21 | CPT1A or CPT1C or CPT1B | 1735445, 1988962, 2355017, 6361812, 7892212
Carnitine O-Palmitoyltransferase | (9E)-octadecenoyl-CoA + L-carnitine <=> (9E)-octadecenoylcarnitine + CoA | cytosol | 2.3.1.21 | CPT1A or CPT1C or CPT1B | -
Carnitine O-Palmitoyltransferase | (7Z)-octadecenoyl-CoA + L-carnitine <=> CoA + octadecenoylcarnitine(11) | cytosol | 2.3.1.21 | CPT1A or CPT1C or CPT1B | -
HMR_2672 | (6Z,9Z)-octadecadienoyl-CoA + L-carnitine <=> (6Z,9Z)-octadecadienoylcarnitine + CoA | cytosol | 2.3.1.21 | CPT1A or CPT1C or CPT1B | -
Carnitine O-Palmitoyltransferase | CoA + nonadecanoylcarnitine <=> L-carnitine + nonadecanoyl-CoA | cytosol | 2.3.1.21 | CPT1A or CPT1C or CPT1B | -
HMR_2678 | CoA + eicosanoylcarnitine <=> eicosanoyl-CoA + L-carnitine | cytosol | 2.3.1.21 | CPT1A or CPT1C or CPT1B | -
Carnitine O-Palmitoyltransferase | (13Z)-eicosenoyl-CoA + L-carnitine <=> CoA + eicosenoylcarnitine(7) | cytosol | 2.3.1.21 | CPT1A or CPT1C or CPT1B | -
Carnitine O-Palmitoyltransferase | (11Z)-eicosenoyl-CoA + L-carnitine <=> CoA + eicosenoylcarnitine(9) | cytosol | 2.3.1.21 | CPT1A or CPT1C or CPT1B | -
Carnitine O-Palmitoyltransferase | 9-eicosenoyl-CoA + L-carnitine <=> CoA + eicosenoylcarnitine(11) | cytosol | 2.3.1.21 | CPT1A or CPT1C or CPT1B | -
Carnitine O-Palmitoyltransferase | (8Z,11Z)-eicosadienoyl-CoA + L-carnitine <=> (8Z,11Z)-eicosadienoylcarnitine + CoA | cytosol | 2.3.1.21 | CPT1A or CPT1C or CPT1B | -
Carnitine O-Palmitoyltransferase | (5Z,8Z,11Z)-eicosatrienoyl-CoA + L-carnitine <=> (5Z,8Z,11Z)-eicosatrienoylcarnitine + CoA | cytosol | 2.3.1.21 | CPT1A or CPT1C or CPT1B | -
Carnitine O-Palmitoyltransferase | CoA + heneicosanoylcarnitine <=> heneicosanoyl-CoA + L-carnitine | cytosol | 2.3.1.21 | CPT1A or CPT1C or CPT1B | -
Carnitine O-Palmitoyltransferase | CoA + docosanoylcarnitine <=> docosanoyl-CoA + L-carnitine | cytosol | 2.3.1.21 | CPT1A or CPT1C or CPT1B | -
Carnitine O-Palmitoyltransferase | (13Z)-docosenoyl-CoA + L-carnitine <=> CoA + docosenoylcarnitine | cytosol | 2.3.1.21 | CPT1A or CPT1C or CPT1B | -
Carnitine O-Palmitoyltransferase | (11Z)-docosenoyl-CoA + L-carnitine <=> CoA + docosenoylcarnitine(11) | cytosol | 2.3.1.21 | CPT1A or CPT1C or CPT1B | -
Carnitine O-Palmitoyltransferase | CoA + octadecatrienoylcarnitine <=> L-carnitine + linolenoyl-CoA | cytosol | 2.3.1.21 | CPT1A or CPT1C or CPT1B | -
HMR_2714 | (6Z,9Z,12Z,15Z)-octadecatetraenoyl-CoA + L-carnitine <=> (6Z,9Z,12Z,15Z)-octadecatetraenoylcarnitine + CoA | cytosol | 2.3.1.21 | CPT1A or CPT1C or CPT1B | -
HMR_2717 | (8Z,11Z,14Z,17Z)-eicosatetraenoyl-CoA + L-carnitine <=> (8Z,11Z,14Z,17Z)-eicosatetraenoylcarnitine + CoA | cytosol | 2.3.1.21 | CPT1A or CPT1C or CPT1B | -
HMR_2720 | (5Z,8Z,11Z,14Z,17Z)-eicosapentaenoyl-CoA + L-carnitine <=> (5Z,8Z,11Z,14Z,17Z)-eicosapentaenoylcarnitine + CoA | cytosol | 2.3.1.21 | CPT1A or CPT1C or CPT1B | -
HMR_2726 | (7Z,10Z,13Z,16Z,19Z)-docosapentaenoyl-CoA + L-carnitine <=> (7Z,10Z,13Z,16Z,19Z)-docosapentaenoylcarnitine + CoA | cytosol | 2.3.1.21 | CPT1A or CPT1C or CPT1B | -
HMR_2730 | (4Z,7Z,10Z,13Z,16Z,19Z)-docosahexaenoyl-CoA + L-carnitine <=> CoA + docosahexaenoylcarnitine | cytosol | 2.3.1.21 | CPT1A or CPT1C or CPT1B | -
Carnitine O-Palmitoyltransferase | (11Z,14Z,17Z)-eicosatrienoyl-CoA + L-carnitine <=> (11Z,14Z,17Z)-eicosatrienoylcarnitine + CoA | cytosol | 2.3.1.21 | CPT1A or CPT1C or CPT1B | -
Carnitine O-Palmitoyltransferase | 13,16,19-docosatrienoyl-CoA + L-carnitine <=> 13,16,19-docosatrienoylcarnitine + CoA | cytosol | 2.3.1.21 | CPT1A or CPT1C or CPT1B | -
Carnitine O-Palmitoyltransferase | 10,13,16,19-docosatetraenoyl-CoA + L-carnitine <=> 10,13,16,19-docosatetraenoylcarnitine + CoA | cytosol | 2.3.1.21 | CPT1A or CPT1C or CPT1B | -
HMR_2742 | CoA + linoleic-carnitine <=> L-carnitine + linoleoyl-CoA | cytosol | 2.3.1.21 | CPT1A or CPT1C or CPT1B | 1735445, 1988962, 2355017, 6361812, 7892212
HMR_2746 | CoA + gamma-linolenoylcarnitine <=> gamma-linolenoyl-CoA + L-carnitine | cytosol | 2.3.1.21 | CPT1A or CPT1C or CPT1B | -
HMR_2752 | CoA + eicosatrienoylcarnitine <=> dihomo-gamma-linolenoyl-CoA + L-carnitine | cytosol | 2.3.1.21 | CPT1A or CPT1C or CPT1B | -
HMR_2755 | arachidonyl-carnitine + CoA <=> arachidonyl-CoA + L-carnitine | cytosol | 2.3.1.21 | CPT1A or CPT1C or CPT1B | 1735445, 1988962, 2355017, 6361812, 7892212
HMR_2759 | (7Z,10Z,13Z,16Z)-docosatetraenoyl-CoA + L-carnitine <=> CoA + ocosatetraenoylcarnitine | cytosol | 2.3.1.21 | CPT1A or CPT1C or CPT1B | -
HMR_2762 | (4Z,7Z,10Z,13Z,16Z)-docosapentaenoyl-CoA + L-carnitine <=> (4Z,7Z,10Z,13Z,16Z)-docosapentaenoylcarnitine + CoA | cytosol | 2.3.1.21 | CPT1A or CPT1C or CPT1B | -
Carnitine O-Palmitoyltransferase | (11Z,14Z)-eicosadienoyl-CoA + L-carnitine <=> CoA + eicosadienoylcarnitine | cytosol | 2.3.1.21 | CPT1A or CPT1C or CPT1B | -
Carnitine O-Palmitoyltransferase | (13Z,16Z)-docosadienoyl-CoA + L-carnitine <=> (13Z,16Z)-docosadienoylcarnitine + CoA + H+ | cytosol | 2.3.1.21 | CPT1A or CPT1C or CPT1B | -
Carnitine O-Palmitoyltransferase | 10,13,16-docosatrienoyl-CoA + L-carnitine <=> 10,13,16-docosatrienoylcarnitine + CoA | cytosol | 2.3.1.21 | CPT1A or CPT1C or CPT1B | -
HMR_2877 | 12,15,18,21-tetracosatetraenoyl-CoA + L-carnitine <=> 12,15,18,21-tetracosatetraenoylcarnitine + CoA | cytosol | 2.3.1.21 | CPT1A or CPT1C or CPT1B | -
HMR_3032 | CoA + L-octanoylcarnitine <=> L-carnitine + octanoyl-CoA | cytosol | 2.3.1.21 | CPT1A or CPT1C or CPT1B | 1735445, 1988962, 2355017, 6361812, 7892212

Genes: CPT1A, CPT1C, CPT1B